Leaf129 (apachecolab/GEM-Generation-Pipeline): G (part 5 of 7)
Organism: an organism or community that the file does not name
1164 reactions and 628 genes.

reaction | equation | compartment | EC | gene rule | PMID
Sucrose ABC transporter (periplasm) | ATP [cytosol] + H_2O [cytosol] + Sucrose [periplasm] → ADP [cytosol] + H+ [cytosol] + Phosphate [cytosol] + Sucrose [cytosol] | several | - | WP_049858856.1 | -
Sulfoacetate transport via ABC system | ATP [cytosol] + H_2O [cytosol] + Sulfoacetate [extracellular space] → ADP [cytosol] + H+ [cytosol] + Phosphate [cytosol] + Sulfoacetate [cytosol] | several | - | WP_056842248.1 and WP_056843236.1 and WP_056845124.1 | -
FMN dependent monooxygenase  sulfoacetate | Flavin mononucleotide reduced C17H21N4O9P + O_2 + Sulfoacetate → FMN C17H19N4O9P + Glyoxylate + H_2O + H+ + Sulfite | cytosol | - | WP_056844561.1 | -
Sulfoacetate transport via ABC system (periplasm) | ATP [cytosol] + H_2O [cytosol] + Sulfoacetate [periplasm] → ADP [cytosol] + H+ [cytosol] + Phosphate [cytosol] + Sulfoacetate [cytosol] | several | - | WP_056843346.1 or (WP_049859574.1 and WP_056843236.1) or (WP_056843343.1 and WP_056843346.1) or (WP_056843343.1 and WP_056844719.1) or (WP_049860279.1 and WP_056844723.1 and WP_056844724.1) or (WP_056842248.1 and WP_056843343.1 and WP_056843346.1) or (WP_056844718.1 and WP_056844719.1 and WP_056844720.1) | -
Sulfate transport via ABC system (periplasm) | ATP [cytosol] + H_2O [cytosol] + Sulfate [periplasm] → ADP [cytosol] + H+ [cytosol] + Phosphate [cytosol] + Sulfate [cytosol] | several | 3.6.3.25 | WP_056842784.1 or WP_056843242.1 or (WP_049858759.1 and WP_049859008.1 and WP_056844569.1 and WP_056844570.1) or (WP_049859008.1 and WP_056844569.1 and WP_056844570.1 and WP_056844571.1) | -
Taurine transport via ABC system (periplasm) | ATP [cytosol] + H_2O [cytosol] + Taurine [periplasm] → ADP [cytosol] + H+ [cytosol] + Phosphate [cytosol] + Taurine [cytosol] | several | 3.6.3.36 | (WP_049859574.1 and WP_056843236.1) or (WP_049859574.1 and WP_056842279.1 and WP_056844723.1) or (WP_049860279.1 and WP_056844723.1 and WP_056844724.1) or (WP_056842279.1 and WP_056844723.1 and WP_056845125.1) or (WP_056844718.1 and WP_056844719.1 and WP_056844720.1) | -
FMNH2 dependent monooxygenase | Reduced FMN + O_2 + Taurine → Aminoacetaldehyde + FMN C17H19N4O9P + H_2O + H+ + Sulfite | cytosol | - | WP_049860272.1 | -
Thiamine transport via ABC system (periplasm) | ATP [cytosol] + H_2O [cytosol] + Thiamin [periplasm] → ADP [cytosol] + H+ [cytosol] + Phosphate [cytosol] + Thiamin [cytosol] | several | - | WP_056843273.1 | -
L-threonine transport via ABC system | ATP [cytosol] + H_2O [cytosol] + L-Threonine [extracellular space] → ADP [cytosol] + H+ [cytosol] + Phosphate [cytosol] + L-Threonine [cytosol] | several | - | WP_049860425.1 or WP_056844527.1 or WP_090360605.1 or (WP_056842609.1 and WP_056842611.1 and WP_056842612.1) | -
L-threonine transport via ABC system (periplasm) | ATP [cytosol] + H_2O [cytosol] + L-Threonine [periplasm] → ADP [cytosol] + H+ [cytosol] + Phosphate [cytosol] + L-Threonine [cytosol] | several | - | (WP_056842610.1 and WP_056842611.1 and WP_056842613.1 and WP_056843878.1) or (WP_049862196.1 and WP_049862199.1 and WP_056843803.1 and WP_056843804.1 and WP_056843805.1) or (WP_056842609.1 and WP_056842610.1 and WP_056842611.1 and WP_056842613.1 and WP_056843878.1) | -
TRPabc | ATP [cytosol] + H_2O [cytosol] + L-Tryptophan [extracellular space] → ADP [cytosol] + H+ [cytosol] + Phosphate [cytosol] + L-Tryptophan [cytosol] | several | - | WP_049860425.1 or WP_056844527.1 or WP_090360605.1 | -
Thiosulfate transport via ABC system (periplasm) | ATP [cytosol] + H_2O [cytosol] + Thiosulfate [periplasm] → ADP [cytosol] + H+ [cytosol] + Phosphate [cytosol] + Thiosulfate [cytosol] | several | 3.6.3.25 | WP_056843242.1 or (WP_049858759.1 and WP_049859008.1 and WP_056844569.1 and WP_056844570.1) or (WP_049859008.1 and WP_056844569.1 and WP_056844570.1 and WP_056844571.1) | -
TYRabc | ATP [cytosol] + H_2O [cytosol] + L-Tyrosine [extracellular space] → ADP [cytosol] + H+ [cytosol] + Phosphate [cytosol] + L-Tyrosine [cytosol] | several | - | WP_049860425.1 or WP_056844527.1 or WP_090360605.1 | -
Peroxyureidoacrylate hydrolase | H_2O + Ureidoacrylate peracid → Carbamate + H+ + Peroxyaminoacrylate | cytosol | 3.5.1.110 | WP_056844031.1 | -
Carbamate deaminase | Carbamate + 2 H+ → CO_2 + Ammonium | cytosol | 3.5.1.110, 4.2.1.104 | none (spontaneous) | -
Peroxyaminoacrylate reductase | NADH + Peroxyaminoacrylate → 3-Aminoacrylate + H_2O + NAD+ | cytosol | - | WP_056844032.1 | -
Urea transport via ABC system (periplasm) | ATP [cytosol] + H_2O [cytosol] + Urea [periplasm] → ADP [cytosol] + H+ [cytosol] + Phosphate [cytosol] + Urea [cytosol] | several | - | (WP_043185626.1 and WP_056843650.1 and WP_056843651.1 and WP_056843653.1) or (WP_043191047.1 and WP_049861991.1 and WP_049861994.1 and WP_056844350.1 and WP_056844351.1) | -
Uridine hydrolase | H_2O + Uridine → D-Ribose + Uracil | cytosol | 3.2.2.3 | WP_056843048.1 | -
L-valine transport via ABC system (periplasm) | ATP [cytosol] + H_2O [cytosol] + L-Valine [periplasm] → ADP [cytosol] + H+ [cytosol] + Phosphate [cytosol] + L-Valine [cytosol] | several | - | (WP_049861817.1 and WP_056844939.1 and WP_056844940.1 and WP_056844941.1) or (WP_056842610.1 and WP_056842611.1 and WP_056842613.1 and WP_056843878.1) or (WP_056842611.1 and WP_056843876.1 and WP_056843877.1 and WP_056843878.1) or (WP_049862014.1 and WP_049862016.1 and WP_049862017.1 and WP_049862098.1 and WP_056844361.1) or (WP_049862196.1 and WP_049862199.1 and WP_056843803.1 and WP_056843804.1 and WP_056843805.1) or (WP_056842609.1 and WP_056842610.1 and WP_056842611.1 and WP_056842613.1 and WP_056843878.1) | -
Zinc (Zn+2) transport via ABC system (periplasm) | ATP [cytosol] + H_2O [cytosol] + Zinc [periplasm] → ADP [cytosol] + H+ [cytosol] + Phosphate [cytosol] + Zinc [cytosol] | several | 3.6.3.5 | WP_056844754.1 or WP_082223560.1 or (WP_049860513.1 and WP_049860553.1 and WP_236707123.1) or (WP_056843107.1 and WP_056843108.1 and WP_177331293.1) | -
Zinc (Zn+2) transport out via proton antiport (periplasm) | H+ [periplasm] + Zinc [cytosol] → H+ [cytosol] + Zinc [periplasm] | several | - | WP_056842640.1 or WP_056844016.1 | -
Zinc  Zn2  transport out via proton antiport  periplasmexternal | H+ [periplasm] + Zinc [periplasm] → H+ [cytosol] + Zinc [extracellular space] | several | - | WP_056842955.1 | -
Zinc (Zn+2) transport via diffusion (extracellular to periplasm) | Zinc [extracellular space] ⇌ Zinc [periplasm] | several | - | WP_056842214.1 or WP_056843814.1 | -
Zinc transport in via permease (no H+) | Zinc [periplasm] → Zinc [cytosol] | several | - | WP_049860575.1 | -
Zinc  Zn2  transport out via proton antiport  cytosolexternal | H+ [periplasm] + Zinc [cytosol] → H+ [cytosol] + Zinc [extracellular space] | several | - | WP_056842955.1 | -
Cation Diffusion Facilitator (Cdf) Tcdb:2.A.4.2.3 | Zinc [extracellular space] → Zinc [cytosol] | several | - | WP_043190299.1 or WP_049859953.1 | -
Pentanesulfonate transport via ABC system  periplasm | ATP [cytosol] + H_2O [cytosol] + Pentanesulfonate [periplasm] → ADP [cytosol] + H+ [cytosol] + Pentanesulfonate [cytosol] + Phosphate [cytosol] | several | - | (WP_049860279.1 and WP_056844723.1 and WP_056844724.1) or (WP_056844718.1 and WP_056844719.1 and WP_056844720.1) | -
ATP maintenance requirement | ATP + H_2O → ADP + H+ + Phosphate | cytosol | 3.6.1.15, 3.6.1.3, 3.6.1.5 | - | -
SELt | Selenate [extracellular space] ⇌ Selenate [cytosol] | several | - | - | -
L methionine R oxide  H2O2 | Hydrogen peroxide + L-Methionine → H_2O + L methionine R oxide | cytosol | - | WP_049861506.1 | -
L methionine R oxide reductase  trdrd | L methionine R oxide + Reduced thioredoxin → H_2O + L-Methionine + Oxidized thioredoxin | cytosol | - | WP_049861506.1 | -
L-methionine tranport out via proton antiport (periplasm) | H+ [periplasm] + L-Methionine [cytosol] → H+ [cytosol] + L-Methionine [periplasm] | several | - | WP_056844975.1 | -
Ribonucleoside-diphosphate reductase (GDP) (glutaredoxin) | GDP + Glutaredoxin (reduced) → DGDP + Glutaredoxin (oxidized) + H_2O | cytosol | - | WP_049861122.1 | -
Ribonucleoside-diphosphate reductase (CDP) (glutaredoxin) | CDP + Glutaredoxin (reduced) → DCDP + Glutaredoxin (oxidized) + H_2O | cytosol | - | WP_049861122.1 | -
Ribonucleoside-diphosphate reductase (UDP) (glutaredoxin) | Glutaredoxin (reduced) + UDP → DUDP + Glutaredoxin (oxidized) + H_2O | cytosol | - | WP_049861122.1 | -
S-sulfo-L-cysteine sulfite lyase | 2 Reduced glutathione + S-Sulfo-L-cysteine → L-Cysteine + Oxidized glutathione + H+ + Sulfite | cytosol | - | - | -
Cysteine lyase (nadph) | L-Cysteine + H+ + NADPH → L-Alanine + Hydrogen sulfide + NADP+ | cytosol | - | WP_056843152.1 | -
Cysteine racemase | L-Cysteine ⇌ D-Cysteine | cytosol | - | - | -
Acyl-CoA dehydrogenase (hexadecanoyl-CoA) | FAD + Palmitoyl-CoA (n-C16:0CoA) ⇌ FADH2 + Trans-Hexadec-2-enoyl-CoA | cytosol | 1.3.3.6, 1.3.8.7, 1.3.8.8, 1.3.8.9, 1.3.99.-, 1.3.99.3 | WP_056843332.1 or WP_056844397.1 | -
D-carnitine outward transport (H+ antiport) | D-Carnitine [periplasm] + H+ [periplasm] → D-Carnitine [cytosol] + H+ [cytosol] | several | - | WP_056843160.1 or WP_056844808.1 | -
Spermidine transport in via proton antiport | H+ [extracellular space] + Spermidine [cytosol] → H+ [cytosol] + Spermidine [extracellular space] | several | - | WP_056843959.1 | -
Spermidine transport out via proton antiport (periplasm) | H+ [periplasm] + Spermidine [cytosol] → H+ [cytosol] + Spermidine [periplasm] | several | - | WP_056843143.1 | -
2 succinyl 6 hydroxy 2 4 cyclohexadiene 1 carboxylate synthase | 2-Oxoglutarate + H+ + Isochorismate → CO_2 + Pyruvate + 2-Succinyl-6-hydroxy-2,4-cyclohexadiene-1-carboxylate | cytosol | 2.2.1.9, 2.5.1.64, 4.1.1.71 | - | -
OOR2 | 2-Oxoglutarate + CoA + Ferredoxin (oxidized form 4:2) → CO_2 + H+ + Succinyl-CoA + Ferredoxin (reduced form 4:2) | cytosol | - | - | -
4-hydroxybenzoylCoA reducatse | 6 H+ + 4 hydroxybenoyl CoA + Ferredoxin (reduced form 4:2) → Benzoyl-CoA + H_2O + Ferredoxin (oxidized form 4:2) | cytosol | - | - | -
Benzoylsuccinyl-CoA thiolase | CoA + 4 H+ + O-Succinylbenzoyl-CoA ⇌ Benzoyl-CoA + Succinyl-CoA | cytosol | - | - | -
3-oxoadipate CoA-transferase | 3-Oxoadipate + Succinyl-CoA → 3-Oxoadipyl-CoA + Succinate | cytosol | 2.8.3.6 | - | -
Succinyl-coA reductase (NADPH) | H+ + NADPH + Succinyl-CoA ⇌ CoA + NADP+ + Succinic semialdehyde | cytosol | 1.2.1.76 | WP_056844543.1 | -
L-aspartate oxidase | L-Aspartate + Ubiquinone-8 → H+ + Iminoaspartate + Ubiquinol-8 | cytosol | - | WP_056845135.1 | -
3-methylbutanoic acid transport via diffusion (extracellular to periplasm) | 3-Methylbutanoic acid [extracellular space] ⇌ 3-Methylbutanoic acid [periplasm] | several | - | WP_056842214.1 or WP_056843814.1 | -
H+/Isovalerate symport (periplasm) | 3-Methylbutanoic acid [periplasm] + H+ [periplasm] → 3-Methylbutanoic acid [cytosol] + H+ [cytosol] | several | - | WP_162240103.1 | -
Isovaleryl CoA synthetase | 3-Methylbutanoic acid + ATP + CoA → AMP + Isovaleryl-CoA + Diphosphate | cytosol | - | WP_056842284.1 | -
Na+/Isovalerate symport (periplasm) | 3-Methylbutanoic acid [periplasm] + Sodium [periplasm] → 3-Methylbutanoic acid [cytosol] + Sodium [cytosol] | several | - | WP_162240103.1 | -
3OXOADPt LPAREN ex RPAREN | 3-Oxoadipate [extracellular space] ⇌ 3-Oxoadipate [periplasm] | several | - | - | -
3OXOADPt LPAREN pp RPAREN | 3-Oxoadipate [periplasm] + H+ [periplasm] → 3-Oxoadipate [cytosol] + H+ [cytosol] | several | - | WP_056845094.1 | -
Protocatechuate outher membrane transport | 3,4-Dihydroxybenzoate [extracellular space] ⇌ 3,4-Dihydroxybenzoate [periplasm] | several | - | - | -
3,4DHBZ1t LPAREN pp RPAREN | 3,4-Dihydroxybenzoate [periplasm] + H+ [periplasm] → 3,4-Dihydroxybenzoate [cytosol] + H+ [cytosol] | several | - | WP_056845090.1 | -
4-hydroxybenzaldehyde transport via diffusion (extracellular to periplasm) | 4-Hydroxybenzaldehyde [extracellular space] ⇌ 4-Hydroxybenzaldehyde [periplasm] | several | - | WP_056842214.1 or WP_056843814.1 | -
4 hydroxyproline epimerase | Trans 4 Hydroxy L proline ⇌ Cis 4 Hydroxy D proline | cytosol | - | WP_056842961.1 | -
4-Hydroxy-L-threonine kinase | 4-Hydroxy-L-threonine + ATP → ADP + H+ + O-Phospho-4-hydroxy-L-threonine | cytosol | 2.7.1 | - | -
D amino valeric acid transport via diffusion  extracellular to periplasm | 5-Aminopentanoate [extracellular space] ⇌ 5-Aminopentanoate [periplasm] | several | - | - | -
6 acetylthiohexanoic acid transport via diffusion  extracellular to periplasm | 6 acetylthiohexanoic acid [extracellular space] → 6 acetylthiohexanoic acid [periplasm] | several | - | WP_056843121.1 | -
Fatty acid  CoA ligase  6 acetylthiohexanoate transport via vectoral Co A coupling | 6 acetylthiohexanoic acid [periplasm] + ATP [cytosol] + CoA [cytosol] + H+ [periplasm] → 6 Acetylthiohexanoyl CoA [cytosol] + AMP [cytosol] + H+ [cytosol] + Diphosphate [cytosol] | several | - | WP_056842665.1 or WP_056843306.1 or WP_056843307.1 | -
Nicotinic acid transport | 6-Hydroxynicotinate [extracellular space] ⇌ 6-Hydroxynicotinate [periplasm] | several | - | - | -
6 Hydroxy Nicotinic acid transport via proton symport  periplasm | 6-Hydroxynicotinate [periplasm] + H+ [periplasm] → 6-Hydroxynicotinate [cytosol] + H+ [cytosol] | several | - | WP_056842250.1 | -
6 hydroxynicotinic acid monooxygenase | 6-Hydroxynicotinate + 2 H+ + NADH + O_2 → CO_2 + 2,5-Dihydroxypyridine + H_2O + NAD+ | cytosol | 1.14.13.114 | WP_056843687.1 | -
2 5 dihydroxypyridine dioxygenase | 2,5-Dihydroxypyridine + O_2 → H+ + N-Formyl maleamic acid | cytosol | 1.13.11.9 | - | -
N-Acetyl-D-glucosamine transport via diffusion (extracellular to periplasm) | N-Acetyl-D-glucosamine [extracellular space] ⇌ N-Acetyl-D-glucosamine [periplasm] | several | - | - | -
N-Acetyl-D-glucosamine transport via PEP:Pyr PTS  (periplasm) | N-Acetyl-D-glucosamine [periplasm] + Phosphoenolpyruvate [cytosol] → N-Acetyl-D-glucosamine 6-phosphate [cytosol] + Pyruvate [cytosol] | several | - | WP_056845019.1 or (WP_049861579.1 and WP_056845019.1) | -
N-acetyl-D-mannosamine transport via PTS | N-Acetyl-D-mannosamine [extracellular space] + Phosphoenolpyruvate [cytosol] → N-Acetyl-D-mannosamine 6-phosphate [cytosol] + Pyruvate [cytosol] | several | - | WP_049861579.1 and WP_056845019.1 | -
Cisaconitat transport via diffusion extracellular to periplasm | Cis-Aconitate [extracellular space] ⇌ Cis-Aconitate [periplasm] | several | - | - | -
Citrate transport via sodium symport  periplasm | Cis-Aconitate [periplasm] + Sodium [periplasm] → Cis-Aconitate [cytosol] + Sodium [cytosol] | several | - | WP_049860713.1 and WP_056845131.1 and WP_056845167.1 | -
Acyl-(acyl carrier protein):phosphate acyltransferase (C12:0) | Dodecanoyl-ACP (n-C12:0ACP) + H+ + Phosphate → Acyl carrier protein + Dodecanoly-phosphate (n-C12:0) | cytosol | - | WP_049862239.1 or (WP_049862239.1 and WP_056843826.1) | -
Acetate transport via diffusion (extracellular to periplasm) | Acetate [extracellular space] ⇌ Acetate [periplasm] | several | - | WP_056842214.1 or WP_056843814.1 | -
Na+/Acetate symport (periplasm) | Acetate [periplasm] + Sodium [periplasm] → Acetate [cytosol] + Sodium [cytosol] | several | - | WP_056843331.1 or WP_162240103.1 | -
Acetate transport in via proton symport | Acetate [periplasm] + 2 H+ [periplasm] → Acetate [cytosol] + 2 H+ [cytosol] | several | - | WP_049859056.1 | -
Adenine transport via proton symport (reversible) (periplasm) | Adenine [periplasm] + H+ [periplasm] → Adenine [cytosol] + H+ [cytosol] | several | - | WP_049860914.1 | -
Adenosine transport via diffusion (extracellular to periplasm) | Adenosine [extracellular space] ⇌ Adenosine [periplasm] | several | - | WP_056842258.1 | -
Adenosine transport in via proton symport (periplasm) | Adenosine [periplasm] + H+ [periplasm] → Adenosine [cytosol] + H+ [cytosol] | several | - | WP_056842622.1 | -
Phosphoadenylyl selenate reductase  thioredoxin | 3'-Phosphoadenylylselenate + Reduced thioredoxin → 2 H+ + Adenosine 3',5'-bisphosphate + Selenite + Oxidized thioredoxin | cytosol | - | (WP_043192254.1 and WP_056843608.1) or (WP_056843608.1 and WP_056843967.1) or (WP_056843608.1 and WP_056844642.1) | -
Acetamide transport, extracellular | Acetamide [extracellular space] → Acetamide [cytosol] | several | - | - | -
AEP transport via diffusion extracellular to periplasm | 2-Aminoethylphosphonate [extracellular space] ⇌ 2-Aminoethylphosphonate [periplasm] | several | - | - | -
2-oxoglutarate reversible transport via symport (periplasm) | 2-Oxoglutarate [periplasm] + H+ [periplasm] → 2-Oxoglutarate [cytosol] + H+ [cytosol] | several | - | WP_056843671.1 or WP_056845109.1 | -
D-alanyl-D-alanine (DalaDala) transport via diffusion (extracellular to periplasm) | D-Alanyl-D-alanine [extracellular space] ⇌ D-Alanyl-D-alanine [periplasm] | several | - | WP_236707133.1 | -
L Alaninylhistidine transport via diffusion  extracellular to periplasm | L alaninylhistidine [extracellular space] ⇌ L alaninylhistidine [periplasm] | several | - | WP_236707133.1 | -
L Alaninylleucine transport via diffusion  extracellular to periplasm | L alaninylleucine [extracellular space] ⇌ L alaninylleucine [periplasm] | several | - | WP_236707133.1 | -
L Alaninylthreonine transport via diffusion  extracellular to periplasm | L alaninylthreonine [extracellular space] ⇌ L alaninylthreonine [periplasm] | several | - | WP_236707133.1 | -
L Alaninyltryptophan transport via diffusion  extracellular to periplasm | L alaninyltryptophan [extracellular space] ⇌ L alaninyltryptophan [periplasm] | several | - | WP_236707133.1 | -
Allantoin transport via diffusion (extracellular to periplasm) | Allantoin [extracellular space] ⇌ Allantoin [periplasm] | several | - | - | -
Allantoin transport in via proton symport (periplasm) | Allantoin [periplasm] + H+ [periplasm] → Allantoin [cytosol] + H+ [cytosol] | several | - | WP_236707131.1 | -
Aldose reductase (acetol) | Acetol cytosol + H+ + NADH → (R)-Propane-1,2-diol + NAD+ | cytosol | - | - | -
S-adenosylmethione:2-demthylmenaquinone methyltransferase (menaquinone 8) | 2-Demethylmenaquinone 8 + S-Adenosyl-L-methionine + H+ → S-Adenosyl-L-homocysteine + Menaquinol 8 | cytosol | - | WP_049858665.1 | -
Menaquinone cytochrome oxidoreductase (periplasmic) 3 proton translocated / 2e- | 2 Ferricytochrome c [cytosol] + H+ [cytosol] + Menaquinol 8 [cytosol] → 2 Ferrocytochrome C [cytosol] + 3 H+ [periplasm] + Menaquinone 8 [cytosol] | several | - | WP_049862506.1 | -
Nitrate reductase (Cytochrome c) periplasmic | 2 Ferrocytochrome C [cytosol] + 4 H+ [cytosol] + Nitrate [cytosol] → 2 Ferricytochrome c [cytosol] + H_2O [cytosol] + 2 H+ [periplasm] + Nitrite [cytosol] | several | - | WP_049862506.1 | -
GlcNAc-anhMurNAc transport via diffusion (extracellular to periplasm) | N-Acetyl-D-glucosamine(anhydrous)N-Acetylmuramic acid [extracellular space] ⇌ N-Acetyl-D-glucosamine(anhydrous)N-Acetylmuramic acid [periplasm] | several | - | - | -
GlcNAc-anhMurNAc transport in via proton symport (periplasm) | N-Acetyl-D-glucosamine(anhydrous)N-Acetylmuramic acid [periplasm] + H+ [periplasm] → N-Acetyl-D-glucosamine(anhydrous)N-Acetylmuramic acid [cytosol] + H+ [cytosol] | several | - | WP_056845062.1 | -
Ap4A synthetase | 2 ATP + H+ → P1,P4-Bis(5'-adenosyl) tetraphosphate + Diphosphate | cytosol | 2.7.7 | WP_056844226.1 | -
ARBT6Pt | Arbutin 6-phosphate [extracellular space] ⇌ Arbutin 6-phosphate [cytosol] | several | - | - | -
Arginine racemase | L-Arginine ⇌ D-Arginine | cytosol | - | - | -
L-arginine transport via diffusion (extracellular to periplasm) | L-Arginine [extracellular space] ⇌ L-Arginine [periplasm] | several | - | WP_049861525.1 | -
L-ascorbate transport via PEP:Pyr PTS | L-Ascorbate [extracellular space] + Phosphoenolpyruvate [cytosol] → L-ascorbate-6-phosphate [cytosol] + Pyruvate [cytosol] | several | - | WP_049861579.1 and WP_056845019.1 | -
Arsenate reversible transport via symport (periplasm) | Arsenate [periplasm] + H+ [periplasm] → Arsenate [cytosol] + H+ [cytosol] | several | - | WP_049860669.1 | -
L-aspartate transport in via proton symport (periplasm) | L-Aspartate [periplasm] + H+ [periplasm] → L-Aspartate [cytosol] + H+ [cytosol] | several | - | WP_056844900.1 | -
Beta alanyl L alanine transport via diffusion  extracellular to periplasm | Beta alanylL alanine [extracellular space] ⇌ Beta alanylL alanine [periplasm] | several | - | WP_236707133.1 | -
Beta alanyl beta alanine transport via diffusion  extracellular to periplasm | Beta alanyl beta alanine [extracellular space] ⇌ Beta alanyl beta alanine [periplasm] | several | - | WP_236707133.1 | -
Beta alanyl L glycine transport via diffusion  extracellular to periplasm | Beta alanylL glycine [extracellular space] ⇌ Beta alanylL glycine [periplasm] | several | - | WP_236707133.1 | -
L Histidinylglycine transport via diffusion  extracellular to periplasm | Beta alanylL leucine [extracellular space] ⇌ Beta alanylL leucine [periplasm] | several | - | WP_236707133.1 | -
Beta-alanine transport in via proton symport (periplasm) | Beta-Alanine [periplasm] + H+ [periplasm] → Beta-Alanine [cytosol] + H+ [cytosol] | several | - | WP_049861641.1 | -
Beta Alaninamide transport via diffusion  extracellular to periplasm | Beta Alaninamide [extracellular space] ⇌ Beta Alaninamide [periplasm] | several | - | WP_236707133.1 | -
Butanesulfonate transport via diffusion (extracellular to periplasm) | Butanesulfonate [extracellular space] ⇌ Butanesulfonate [periplasm] | several | - | WP_056842214.1 or WP_056843814.1 or WP_056844722.1 | -
Butyrate transport via diffusion (extracellular to periplasm) | Butyrate (n-C4:0) [extracellular space] ⇌ Butyrate (n-C4:0) [periplasm] | several | - | WP_056842214.1 or WP_056843814.1 | -
Butyrate transport via sodium symport (periplasm) | Butyrate (n-C4:0) [periplasm] + Sodium [periplasm] → Butyrate (n-C4:0) [cytosol] + Sodium [cytosol] | several | - | WP_162240103.1 | -
Benzoate transport in via proton symport  2H | Benzoate [periplasm] + 2 H+ [periplasm] → Benzoate [cytosol] + 2 H+ [cytosol] | several | - | WP_049859056.1 | -
Benzoate CoA ligase | ATP + Benzoate + CoA + 4 H+ → AMP + Benzoyl-CoA + Diphosphate | cytosol | 6.2.1.25 | - | -
L Carnosine transport via diffusion  extracellular to periplasm | L-Carnosine [extracellular space] ⇌ L-Carnosine [periplasm] | several | - | WP_236707133.1 | -
Calcium / sodium antiporter (1:1) | Calcium [cytosol] + Sodium [periplasm] ⇌ Calcium [periplasm] + Sodium [cytosol] | several | - | WP_056845007.1 | -
L-Cysteinylglycine transport via diffusion (extracellular to periplasm) | Cys Gly [extracellular space] ⇌ Cys Gly [periplasm] | several | - | WP_236707133.1 | -
MNXR19104 | Chsterol c + NAD+ → Cholest-4-en-3-one + H+ + NADH | cytosol | - | WP_056845077.1 | -
MNXR19061 | Cholest-4-en-3-one + NADH + O_2 → H_2O + H+ + 26-Hydroxycholest-4-en-3-one + NAD+ | cytosol | - | - | -
CYP2 | 26-Hydroxycholest-4-en-3-one + NAD+ → H+ + NADH + 26-Oxocholest-4-en-3-one | cytosol | - | - | -
CYP3 | H+ + NADH + O_2 + 26-Oxocholest-4-en-3-one → 26-Carboxycholest-4-en-3-one + H_2O + NAD+ | cytosol | - | - | -
MNXR86378 | ATP + 26-Carboxycholest-4-en-3-one + CoA + 3 H+ → ADP + CoA-cholest-4-en-3-one C8 side chain + Phosphate | cytosol | - | - | -
MNXR87732 | CoA-cholest-4-en-3-one C8 side chain + FAD → CoA-24-ene-cholest-4-en-3-one C8 side chain + FADH2 | cytosol | - | - | -
Citrate reversible transport via symport | Citrate [extracellular space] + H+ [extracellular space] → Citrate [cytosol] + H+ [cytosol] | several | - | WP_056842606.1 | -
Citrate transport via diffusion (extracellular to periplasm) | Citrate [extracellular space] ⇌ Citrate [periplasm] | several | - | - | -
Citrate transport via sodium symport  periplasm | Citrate [periplasm] + Sodium [periplasm] → Citrate [cytosol] + Sodium [cytosol] | several | - | WP_049860713.1 and WP_056845131.1 and WP_056845167.1 | -
Citrate proton symport periplasm | Citrate [periplasm] + H+ [periplasm] → Citrate [cytosol] + H+ [cytosol] | several | - | WP_056842606.1 or WP_056844023.1 or WP_056844902.1 | -
Chloride (Cl-1) transport via diffusion (extracellular to periplasm) | Chloride [extracellular space] ⇌ Chloride [periplasm] | several | - | WP_056842214.1 or WP_056843814.1 | -
Carboxymycobactin transport via ton system  extracellular | Iron(III) chelated carboxymycobactin T (R=8 carbon, final carbon is carboxyl group) [extracellular space] + H+ [periplasm] → Iron(III) chelated carboxymycobactin T (R=8 carbon, final carbon is carboxyl group) [periplasm] + H+ [cytosol] | several | - | WP_043192170.1 and WP_049860376.1 and WP_056844798.1 and WP_236707075.1 | -
Cobalt (Co+2) transport out via proton antiport (periplasm) | Cobalt [cytosol] + H+ [periplasm] → Cobalt [periplasm] + H+ [cytosol] | several | - | WP_056842640.1 or WP_056844016.1 | -
Co transport via diffusion (extracellular to periplasm) | Carbon monoxide [extracellular space] ⇌ Carbon monoxide [periplasm] | several | - | none (spontaneous) | -
Co transport via diffusion (periplasm to cytosol) | Carbon monoxide [periplasm] ⇌ Carbon monoxide [cytosol] | several | - | none (spontaneous) | -
L-carnitine outward transport (H+ antiport) | L-Carnitine [periplasm] + H+ [periplasm] → L-Carnitine [cytosol] + H+ [cytosol] | several | - | WP_056843160.1 or WP_056844808.1 | -
Creatinine transport via diffusion  extracellular to periplasm | Creatinine [extracellular space] ⇌ Creatinine [periplasm] | several | - | - | -
Cretinine transport via proton symport  reversible  periplasm | Creatinine [periplasm] + H+ [periplasm] → Creatinine [cytosol] + H+ [cytosol] | several | - | - | -
Copper (Cu+2) transport via diffusion (extracellular to periplasm) | Copper [extracellular space] ⇌ Copper [periplasm] | several | - | WP_056842214.1 or WP_056843814.1 | -
Copper transport in via permease (no H+) | Copper [periplasm] → Copper [cytosol] | several | - | WP_049860575.1 | -
Copper  Cu2  transport out via proton antiport  periplasm | Copper [cytosol] + H+ [periplasm] + Potassium [periplasm] → Copper [periplasm] + H+ [cytosol] + Potassium [cytosol] | several | - | WP_056842640.1 | -
Cupper transport via ton system  extracellular | Copper [extracellular space] + H+ [periplasm] → Copper [periplasm] + H+ [cytosol] | several | - | WP_043192170.1 and WP_049860376.1 and WP_056844798.1 | -
Cyanate transport via proton symport  periplasm | Hydrogen cyanide [periplasm] + H+ [periplasm] → Hydrogen cyanide [cytosol] + H+ [cytosol] | several | - | WP_056844942.1 | -
Cyanate transport via diffusion (extracellular to periplasm) | Cyanate [extracellular space] ⇌ Cyanate [periplasm] | several | - | - | -
Ubiquinol   cytochrome c reductase | 2 Ferricytochrome c C42H52FeN8O6S2 [cytosol] + 2 H+ [cytosol] + Ubiquinol-8 [cytosol] → 2 Ferrocytochrome c C42H53FeN8O6S2 [cytosol] + 2 H+ [periplasm] + Ubiquinone-8 [cytosol] | several | - | WP_056845043.1 and WP_056845044.1 and WP_056845045.1 | -
Cytochrome oxidase bd (ubiquinol-8: 2 protons) (periplasm) | 2 H+ [cytosol] + 0.5 O_2 [cytosol] + Ubiquinol-8 [cytosol] → H_2O [cytosol] + 2 H+ [periplasm] + Ubiquinone-8 [cytosol] | several | - | WP_056843505.1 or (WP_056843503.1 and WP_056843505.1) or (WP_056844061.1 and WP_056844062.1) | -
Cytochrome oxidase bo3 (ubiquinol-8: 4 protons) (periplasm) | 4 H+ [cytosol] + 0.5 O_2 [cytosol] + Ubiquinol-8 [cytosol] → H_2O [cytosol] + 4 H+ [periplasm] + Ubiquinone-8 [cytosol] | several | - | (WP_049861866.1 and WP_056844971.1) or (WP_049861864.1 and WP_049861866.1 and WP_049861867.1 and WP_056844971.1) | -
Cytidine transport via diffusion (extracellular to periplasm) | Cytidine [extracellular space] ⇌ Cytidine [periplasm] | several | - | - | -
Cytidine transport in via proton symport (periplasm) | Cytidine [periplasm] + H+ [periplasm] → Cytidine [cytosol] + H+ [cytosol] | several | - | WP_056842622.1 | -
Major Facilitator(MFS) TCDB:2.A.1.14.6 | Chloride [extracellular space] ⇌ Chloride [cytosol] | several | - | WP_056843721.1 | -
Chloride transport out via proton antiport (2:1) (periplasm) | 2 Chloride [cytosol] + H+ [periplasm] → 2 Chloride [periplasm] + H+ [cytosol] | several | - | WP_056843721.1 | -
D Amino acid dehydrogenase  pro D | FAD + D-Proline → 1-Pyrroline-2-carboxylate + FADH2 | cytosol | - | WP_056844784.1 | -
Deoxyadenosine transport in via proton symport (periplasm) | Deoxyadenosine [periplasm] + H+ [periplasm] → Deoxyadenosine [cytosol] + H+ [cytosol] | several | - | WP_056842622.1 | -
D-arabinose transport via proton antiport (periplasm) | D Arabinose [cytosol] + H+ [periplasm] → D Arabinose [periplasm] + H+ [cytosol] | several | - | WP_056844683.1 | -
Deoxycytidine transport in via proton symport (periplasm) | Deoxycytidine [periplasm] + H+ [periplasm] → Deoxycytidine [cytosol] + H+ [cytosol] | several | - | WP_056842622.1 | -
DGAK | Alpha D-glucose → D-Fructose | cytosol | - | WP_056844051.1 | -
Diguanylate cyclase | 2 GTP → Cyclic diguanosine monophosphate + 2 Diphosphate | cytosol | - | WP_056842563.1 or WP_056842584.1 or WP_056842615.1 or WP_056842996.1 or WP_056843380.1 or WP_056843546.1 or WP_056845182.1 or WP_082484402.1 or WP_236707110.1 | -
23dhbsz3  Fe III import | 2-3-dihydroxybenzoylserine trimer-Fe-III [extracellular space] + H+ [periplasm] → 2-3-dihydroxybenzoylserine trimer-Fe-III [periplasm] + H+ [cytosol] | several | - | (WP_043187191.1 and WP_049861515.1) or (WP_043187191.1 and WP_049861515.1 and WP_056844099.1) or (WP_043187191.1 and WP_049861515.1 and WP_056844262.1) | -
Dihydroneopterin aldolase | Dihydroneopterin → 2 Amino 4 hydroxy 6 hydroxymethyl 7 8 dihydropteridine + Glycolaldehyde | cytosol | - | WP_056845310.1 | -
D lysine transport via diffusion  extracellular to periplasm | D-Lysine [extracellular space] ⇌ D-Lysine [periplasm] | several | - | WP_049861525.1 | -
Dimethyl sulfone transport via diffusion  extracellular to periplasm | Dimethyl sulfone [extracellular space] ⇌ Dimethyl sulfone [periplasm] | several | - | WP_056844722.1 | -
D ornithine transport via diffusion  extracellular to periplasm | D-Ornithine [extracellular space] ⇌ D-Ornithine [periplasm] | several | - | - | -
S-methyl-5-thio-D-ribose 1-phosphate transport via diffusion | 5-Methylthio-5-deoxy-D-ribulose 1-phosphate [cytosol] → 5-Methylthio-5-deoxy-D-ribulose 1-phosphate [extracellular space] | several | - | - | -
D valine transport via diffusion  extracellular to periplasm | D Valine [extracellular space] ⇌ D Valine [periplasm] | several | - | - | -
1-deoxy-d-xyluose transport | 1-deoxy-D-xylulose [extracellular space] ⇌ 1-deoxy-D-xylulose [periplasm] | several | - | - | -
1-deoxy-d-xyluose transport | 1-deoxy-D-xylulose [periplasm] + H+ [periplasm] → 1-deoxy-D-xylulose [cytosol] + H+ [cytosol] | several | - | - | -
1-Deoxy-D-xylulose kinase | ATP + 1-deoxy-D-xylulose → ADP + 1-deoxy-D-xylulose 5-phosphate + H+ | cytosol | 2.7.1 | WP_056842821.1 | -
D-lactate transport via diffusion (extracellular to periplasm) | D-Lactate [extracellular space] ⇌ D-Lactate [periplasm] | several | - | - | -
Ethanolamine transport in via proton symport | Ethanolamine [periplasm] + H+ [periplasm] → Ethanolamine [cytosol] + H+ [cytosol] | several | - | WP_056843417.1 | -
Ethanesulfonate transport via diffusion (extracellular to periplasm) | Ethanesulfonate [extracellular space] ⇌ Ethanesulfonate [periplasm] | several | - | WP_056842214.1 or WP_056843814.1 or WP_056844722.1 | -
Fatty-acid-CoA ligase (decanoate transport via vectoral Co-A coupling) | ATP [cytosol] + CoA [cytosol] + Decanoate (n-C10:0) [periplasm] + H+ [periplasm] → AMP [cytosol] + Decanoyl-CoA (n-C10:0CoA) [cytosol] + H+ [cytosol] + Diphosphate [cytosol] | several | - | WP_056842284.1 or WP_056842665.1 or WP_056843306.1 or WP_056843307.1 | -
Fatty-acid-CoA ligase (tetradecanoate transport via vectoral Co-A coupling) | ATP [cytosol] + CoA [cytosol] + H+ [periplasm] + Tetradecanoate (n-C14:0) [periplasm] → AMP [cytosol] + H+ [cytosol] + Diphosphate [cytosol] + Tetradecanoyl-CoA (n-C14:0CoA) [cytosol] | several | - | WP_056842284.1 or WP_056842665.1 or WP_056843306.1 or WP_056843307.1 | -
Acyl-CoA dehydrogenase (tetradecanoyl-CoA) | FAD + Tetradecanoyl-CoA (n-C14:0CoA) ⇌ FADH2 + Trans-Tetradec-2-enoyl-CoA | cytosol | 1.3.3.6, 1.3.8.7, 1.3.8.8, 1.3.8.9, 1.3.99.-, 1.3.99.3 | WP_056843332.1 or WP_056844396.1 | -
Cis trans enoyl CoA isomerase  cis tetradec 2 enoyl CoA | Cis tetradec 2 enoyl CoATetradecenoyl CoA n C141 2Z CoA ⇌ Trans-Tetradec-2-enoyl-CoA | cytosol | - | - | -
Fatty-acid-CoA ligase (hexadecanoate transport via vectoral Co-A coupling) | ATP [cytosol] + CoA [cytosol] + H+ [periplasm] + Hexadecanoate (n-C16:0) [periplasm] → AMP [cytosol] + H+ [cytosol] + Palmitoyl-CoA (n-C16:0CoA) [cytosol] + Diphosphate [cytosol] | several | - | WP_056842284.1 or WP_056842665.1 or WP_056843306.1 or WP_056843307.1 | -
Fatty acid CoA ligase  octadecenoate transport via vectoral Co A coupling | ATP [cytosol] + CoA [cytosol] + H+ [periplasm] + Vaccenic acid [periplasm] → AMP [cytosol] + H+ [cytosol] + Diphosphate [cytosol] + Vaccenyl coenzyme A [cytosol] | several | - | WP_056842665.1 or WP_056843306.1 or WP_056843307.1 | -
Acyl CoA dehydrogenase  vaccenyl CoA | FAD + Vaccenyl coenzyme A ⇌ FADH2 + Trans cis octadeca 2 11 dienoyl CoA | cytosol | - | WP_056843332.1 | -
Fatty acid CoA ligase  linoleic acid transport via vectoral Co A coupling | ATP [cytosol] + CoA [cytosol] + H+ [periplasm] + Linoleic acid (all cis C18:2) n-6 [periplasm] → AMP [cytosol] + H+ [cytosol] + Linoleic coenzyme A [cytosol] + Diphosphate [cytosol] | several | - | WP_056842665.1 or WP_056843306.1 or WP_056843307.1 | -
Acyl CoA dehydrogenase  linoleic coenzyme A | FAD + Linoleic coenzyme A ⇌ FADH2 + 2 H+ + Trans cis cis octadeca 2 9 12 trienoyl CoA | cytosol | - | WP_056843332.1 | -
Fatty-acid-CoA ligase (octanoate transport via vectoral Co-A coupling) | ATP [cytosol] + CoA [cytosol] + H+ [periplasm] + Octanoate (n-C8:0) [periplasm] → AMP [cytosol] + H+ [cytosol] + Octanoyl-CoA (n-C8:0CoA) [cytosol] + Diphosphate [cytosol] | several | - | WP_056842284.1 or WP_056842665.1 or WP_056843306.1 or WP_056843307.1 | -
Acyl-CoA dehydrogenase (octanoyl-CoA) | FAD + Octanoyl-CoA (n-C8:0CoA) ⇌ FADH2 + Trans-Oct-2-enoyl-CoA | cytosol | 1.3.3.6, 1.3.8.7, 1.3.8.8, 1.3.99.-, 1.3.99.3 | WP_056843332.1 or WP_056844396.1 | -
Fatty acid synthase  n C161 | 4 H+ + Malonyl CoA + 3 NADPH + O_2 + Tetradecanoate (n-C14:0) → CO_2 + CoA + 3 H_2O + Hexadecenoate (n-C16:1) + 3 NADP+ | cytosol | - | WP_056844326.1 | -
Fatty acid biosynthesis (n-C14:1) | Dodecanoyl-ACP (n-C12:0ACP) + 2 H+ + Malonyl-[acyl-carrier protein] + NADPH → Acyl carrier protein + CO_2 + H_2O + NADP+ + Cis-tetradec-7-enoyl-[acyl-carrier protein] (n-C14:1) | cytosol | - | WP_056842641.1 or WP_056843758.1 | -
Acyl-(acyl carrier protein):phosphate acyltransferase (C14:1) | H+ + Phosphate + Cis-tetradec-7-enoyl-[acyl-carrier protein] (n-C14:1) → Acyl carrier protein + Tetradecanoyl-phosphate (n-C14:1) | cytosol | - | WP_049862239.1 or (WP_049862239.1 and WP_056843826.1) | -